Folate biosynthesis in Porphyromonas sp. HMSC077F02
Subsystem of 1739529.0 (lanl/friendlyNets), a genome-scale metabolic model of Porphyromonas sp. HMSC077F02. It holds 13 reactions and 11 genes.
The model file names no subsystems; reactions are grouped by the subsystem or pathway that their identifiers have in BiGG, VMH, KEGG or MetaCyc, so a group may be only a fragment of its pathway.

- 6-hydroxymethyl dihydropterin + ATP → AMP + H+ + 2-Amino-4-hydroxy-6-hydroxymethyl-7-8-dihydropteridinediphosphate in the cytosol. ATP:2-amino-4-hydroxy-6-hydroxymethyl-7,8-dihydropteridine 6'-pyrophosphotransferase (EC 2.7.6.3), encoded by WP_244400434.1.
- ABEE + 2-Amino-4-hydroxy-6-hydroxymethyl-7-8-dihydropteridinediphosphate → PPi + H+ + Dihydropteroate in the cytosol. 2-amino-4-hydroxy-6-hydroxymethyl-7,8-dihydropteridine-diphosphate:4-aminobenzoate 2-amino-4-hydroxydihydropteridine-6-methenyltransferase (EC 2.5.1.15), encoded by WP_244400434.1 or WP_070708278.1.
- ABEE + 6-hydroxymethyl dihydropterin ⇌ H2O + Dihydropteroate in the cytosol. 2-amino-4-hydroxy-6-hydroxymethyl-7,8-dihydropteridine:4-aminobenzoate 2-amino-4-hydroxydihydropteridine-6-methenyltransferase (EC 2.5.1.15), encoded by WP_244400434.1 or WP_070708278.1.
- ATP + L-Glutamate + Dihydropteroate → ADP + Phosphate + H+ + Dihydrofolate in the cytosol. 7,8-dihydropteroate:L-glutamate ligase (ADP-forming) (EC 6.3.2.12, 6.3.2.17), encoded by WP_070706278.1 and WP_070706278.1.
- L-Glutamine + Chorismate ⇌ L-Glutamate + ADC in the cytosol. chorismate:L-glutamine aminotransferase (EC 2.6.1.85), encoded by WP_070707373.1.
- ATP + L-Glutamate + Tetrahydrofolate → THF-L-glutamate + ADP + Phosphate + H+ in the cytosol. Tetrahydrofolate:L-glutamate gamma-ligase (ADP-forming) (EC 6.3.2.17), encoded by WP_070706278.1.
- ADC → Pyruvate + H+ + ABEE in the cytosol. 4-amino-4-deoxychorismate pyruvate-lyase (EC 4.1.3.38), encoded by WP_070707371.1.
- H2O + GTP → Formamidopyrimidine nucleoside triphosphate in the cytosol. GTP 8,9-hydrolase (EC 3.5.4.16), encoded by WP_070707920.1.
- Formamidopyrimidine nucleoside triphosphate + H2O ⇌ 2,5-Diaminopyrimidine nucleoside triphosphate + Formate + H+ in the cytosol. formamidopyrimidine nucleoside triphosphate amidohydrolase (EC 3.5.4.16), encoded by WP_070707920.1.
- 2,5-Diaminopyrimidine nucleoside triphosphate ⇌ 2,5-Diamino-6-(5'-triphosphoryl-3',4'-trihydroxy-2'-oxopentyl)- amino-4-oxopyrimidine in the cytosol. 2,5-Diaminopyrimidine nucleoside triphosphate mutase (EC 3.5.4.16), encoded by WP_070707920.1.
- 2,5-Diamino-6-(5'-triphosphoryl-3',4'-trihydroxy-2'-oxopentyl)- amino-4-oxopyrimidine → 7,8-Dihydroneopterin 3'-triphosphate + H2O in the cytosol. 2-Amino-4-hydroxy-6-(erythro-1,2,3-trihydroxypropyl) dihydropteridine triphosphate hydrolase (EC 3.5.4.16), encoded by WP_070707920.1 or WP_070707664.1.
- 3 H2O + 7,8-Dihydroneopterin 3'-triphosphate → Dihydroneopterin + 3 Phosphate + 3 H+ in the cytosol. 2-Amino-4-hydroxy-6-(erythro-1,2,3-trihydroxypropyl) dihydropteridine triphosphate phosphohydrolase (alkaline optimum) (EC 3.1.3.1), encoded by WP_070707915.1 or WP_070707291.1 or WP_070706560.1.
- Base Q + 2 NADP ⇌ 7-Cyano-7-deazaguanine + 2 NADPH + 3 H+ in the cytosol. 7-aminomethyl-7-carbaguanine:NADP+ oxidoreductase (EC 1.7.1.13), encoded by WP_070706382.1.

Genes: WP_244400434.1, WP_070708278.1, WP_070707920.1, WP_070707664.1, WP_070707915.1, WP_070707291.1, WP_070706560.1, WP_070707371.1, WP_070707373.1, WP_070706278.1, WP_070706382.1